# Microbial metabolism in diverse environments - Pelagovum pacificum (part 1 of 2)
KEGG pathway ppaf01120
Organism: Pelagovum pacificum (Prokaryotes > Bacteria > Alphaproteobacteria > Pelagovum)
Projected from a reference pathway through KEGG orthologs, so not all of it need apply to this organism.
Class: Pathway map

[Pentose phosphate pathway (Pentose phosphate cycle) (module M00004, complete in this genome)]
Step 1: beta-D-Glucose 6-phosphate <=> D-Glucono-1,5-lactone 6-phosphate. beta-D-Glucose 6-phosphate + NADP+ <=> D-Glucono-1,5-lactone 6-phosphate + NADPH + H+ (R02736, EC 1.1.1.363, 1.1.1.49). Catalysed by glucose-6-phosphate 1-dehydrogenase: zwf (I8N54_08435). Alternatively: beta-D-Glucose 6-phosphate + NAD+ <=> D-Glucono-1,5-lactone 6-phosphate + NADH + H+ (R10907, EC 1.1.1.363). Catalysed by glucose-6-phosphate 1-dehydrogenase: zwf.
Step 2: D-Glucono-1,5-lactone 6-phosphate <=> 6-Phospho-D-gluconate. D-Glucono-1,5-lactone 6-phosphate + H2O <=> 6-Phospho-D-gluconate (R02035, EC 3.1.1.31). Catalysed by 6-phosphogluconolactonase: pgl (I8N54_08440); 6-phosphogluconolactonase: I8N54_03360, I8N54_14020.
Step 3: 6-Phospho-D-gluconate <=> D-Ribulose 5-phosphate. 6-Phospho-D-gluconate + NADP+ <=> D-Ribulose 5-phosphate + CO2 + NADPH + H+ (R01528, EC 1.1.1.44). Catalysed by 6-phosphogluconate dehydrogenase: gndA (I8N54_02645). Alternatively: 6-Phospho-D-gluconate + NAD+ <=> D-Ribulose 5-phosphate + CO2 + NADH + H+ (R10221, EC 1.1.1.343). Catalysed by 6-phosphogluconate dehydrogenase: gndA.
Step 4: D-Ribulose 5-phosphate <=> D-Xylulose 5-phosphate (R01529, EC 5.1.3.1). Catalysed by ribulose-phosphate 3-epimerase: I8N54_16970.
Step 5: From the product of step 3: D-Ribulose 5-phosphate <=> D-Ribose 5-phosphate. D-Ribose 5-phosphate <=> D-Ribulose 5-phosphate (R01056, EC 5.3.1.6). Catalysed by ribose 5-phosphate isomerase A: rpiA (I8N54_06190).
Step 6: D-Ribose 5-phosphate + D-Xylulose 5-phosphate <=> Sedoheptulose 7-phosphate + D-Glyceraldehyde 3-phosphate. Sedoheptulose 7-phosphate + D-Glyceraldehyde 3-phosphate <=> D-Ribose 5-phosphate + D-Xylulose 5-phosphate (R01641, EC 2.2.1.1). Catalysed by transketolase: tkt (I8N54_09720).
Step 7: Sedoheptulose 7-phosphate + D-Glyceraldehyde 3-phosphate <=> D-Erythrose 4-phosphate + D-Fructose 6-phosphate (R08575, EC 2.2.1.2). Catalysed by transaldolase: fsa (I8N54_12750).
Step 8: D-Erythrose 4-phosphate + D-Xylulose 5-phosphate <=> D-Fructose 6-phosphate + D-Glyceraldehyde 3-phosphate. D-Fructose 6-phosphate + D-Glyceraldehyde 3-phosphate <=> D-Erythrose 4-phosphate + D-Xylulose 5-phosphate (R01067, EC 2.2.1.1). Catalysed by transketolase: tkt.
Step 9: D-Fructose 6-phosphate <=> alpha-D-Glucose 6-phosphate. alpha-D-Glucose 6-phosphate <=> D-Fructose 6-phosphate (R13199, EC 5.3.1.9). Catalysed by glucose-6-phosphate isomerase: pgi (I8N54_08445).
Step 10: alpha-D-Glucose 6-phosphate <=> beta-D-Glucose 6-phosphate (R02739, EC 5.3.1.9). Catalysed by glucose-6-phosphate isomerase: pgi.

[Ectoine biosynthesis, aspartate => ectoine (module M00033, complete in this genome)]
Step 1: L-Aspartate <=> 4-Phospho-L-aspartate. ATP + L-Aspartate <=> ADP + 4-Phospho-L-aspartate (R00480, EC 2.7.2.4). Catalysed by aspartate kinase: I8N54_03695, I8N54_04315.
Step 2: 4-Phospho-L-aspartate <=> L-Aspartate 4-semialdehyde. L-Aspartate 4-semialdehyde + Orthophosphate + NADP+ <=> 4-Phospho-L-aspartate + NADPH + H+ (R02291, EC 1.2.1.11). Catalysed by aspartate-semialdehyde dehydrogenase: I8N54_18425.
Step 3: L-Aspartate 4-semialdehyde <=> L-2,4-Diaminobutanoate. L-Glutamate + L-Aspartate 4-semialdehyde <=> 2-Oxoglutarate + L-2,4-Diaminobutanoate (R06977, EC 2.6.1.76). Catalysed by diaminobutyrate-2-oxoglutarate transaminase: ectB (I8N54_04325); L-2,4-diaminobutyrate transaminase: I8N54_17320.
Step 4: L-2,4-Diaminobutanoate <=> N(gamma)-Acetyldiaminobutyrate. L-2,4-Diaminobutanoate + Acetyl-CoA <=> N(gamma)-Acetyldiaminobutyrate + CoA (R06978, EC 2.3.1.178). Catalysed by L-2,4-diaminobutyric acid acetyltransferase: ectA (I8N54_04330).
Step 5: N(gamma)-Acetyldiaminobutyrate <=> Ectoine. N(gamma)-Acetyldiaminobutyrate <=> H2O + Ectoine (R06979, EC 4.2.1.108). Catalysed by L-ectoine synthase: I8N54_04320.

[Entner-Doudoroff pathway, glucose-6P => glyceraldehyde-3P + pyruvate (module M00008, complete in this genome)]
Step 1: beta-D-Glucose 6-phosphate <=> D-Glucono-1,5-lactone 6-phosphate. Reaction R02736 (zwf), as in step 1 of module M00004.
Step 2: D-Glucono-1,5-lactone 6-phosphate <=> 6-Phospho-D-gluconate. Reaction R02035 (pgl, I8N54_03360, I8N54_14020), as in step 2 of module M00004.
Step 3: 6-Phospho-D-gluconate <=> 2-Dehydro-3-deoxy-6-phospho-D-gluconate. 6-Phospho-D-gluconate <=> 2-Dehydro-3-deoxy-6-phospho-D-gluconate + H2O (R02036, EC 4.2.1.12). Catalysed by phosphogluconate dehydratase: I8N54_07585.
Step 4: 2-Dehydro-3-deoxy-6-phospho-D-gluconate <=> D-Glyceraldehyde 3-phosphate + Pyruvate (R05605, EC 4.1.2.14). Catalysed by 2-dehydro-3-deoxyphosphogluconate aldolase / (4S)-4-hydroxy-2-oxoglutarate aldolase: eda (I8N54_07580).

[CAM (Crassulacean acid metabolism), light (module M00169, complete in this genome)]
Step 1: (S)-Malate <=> Pyruvate + CO2. (S)-Malate + NADP+ <=> Pyruvate + CO2 + NADPH + H+ (R00216, EC 1.1.1.40). Catalysed by malate dehydrogenase (oxaloacetate-decarboxylating)(NADP+): I8N54_01660, I8N54_18790.
Step 2: Pyruvate <=> Phosphoenolpyruvate. ATP + Pyruvate + Orthophosphate <=> AMP + Phosphoenolpyruvate + Diphosphate (R00206, EC 2.7.9.1). Catalysed by pyruvate, orthophosphate dikinase: I8N54_03845.

[Reductive pentose phosphate cycle (Calvin cycle) (module M00165, partly present)]
Step 1: CO2 + D-Ribulose 1,5-bisphosphate <=> 3-Phospho-D-glycerate. Reaction R00024. No gene is listed for this step.
Step 2: 3-Phospho-D-glycerate <=> 3-Phospho-D-glyceroyl phosphate. ATP + 3-Phospho-D-glycerate <=> ADP + 3-Phospho-D-glyceroyl phosphate (R01512, EC 2.7.2.3). Catalysed by phosphoglycerate kinase: I8N54_10280.
Step 3: 3-Phospho-D-glyceroyl phosphate <=> D-Glyceraldehyde 3-phosphate. D-Glyceraldehyde 3-phosphate + Orthophosphate + NAD+ <=> 3-Phospho-D-glyceroyl phosphate + NADH + H+ (R01061, EC 1.2.1.12). Catalysed by glyceraldehyde 3-phosphate dehydrogenase (phosphorylating): gap (I8N54_08005).
Step 4: D-Glyceraldehyde 3-phosphate <=> Glycerone phosphate (R01015, EC 5.3.1.1). Catalysed by triosephosphate isomerase (TIM): I8N54_10135.
Step 5: D-Glyceraldehyde 3-phosphate + Glycerone phosphate <=> D-Fructose 1,6-bisphosphate. D-Fructose 1,6-bisphosphate <=> Glycerone phosphate + D-Glyceraldehyde 3-phosphate (R01068, EC 4.1.2.13). Catalysed by fructose-bisphosphate aldolase, class I: I8N54_10290; fructose-bisphosphate aldolase, class II: I8N54_11380.
Step 6: D-Fructose 1,6-bisphosphate <=> D-Fructose 6-phosphate. D-Fructose 1,6-bisphosphate + H2O <=> D-Fructose 6-phosphate + Orthophosphate (R00762, EC 3.1.3.11). Catalysed by fructose-1,6-bisphosphatase I: I8N54_11375; fructose-1,6-bisphosphatase II / sedoheptulose-1,7-bisphosphatase: glpX (I8N54_03605).
Step 7: D-Fructose 6-phosphate + D-Glyceraldehyde 3-phosphate <=> D-Erythrose 4-phosphate + D-Xylulose 5-phosphate. Reaction R01067 (tkt), as in step 8 of module M00004.
Step 8: D-Erythrose 4-phosphate + Glycerone phosphate <=> Sedoheptulose 1,7-bisphosphate. Sedoheptulose 1,7-bisphosphate <=> Glycerone phosphate + D-Erythrose 4-phosphate (R01829, EC 4.1.2.13). Catalysed by fructose-bisphosphate aldolase, class I: I8N54_10290; fructose-bisphosphate aldolase, class II: I8N54_11380.
Step 9: From the product of step 7: D-Erythrose 4-phosphate + D-Fructose 6-phosphate <=> Sedoheptulose 7-phosphate + D-Glyceraldehyde 3-phosphate. Reaction R08575 (fsa), as in step 7 of module M00004.
Step 10: From the product of step 8: Sedoheptulose 1,7-bisphosphate <=> Sedoheptulose 7-phosphate. Sedoheptulose 1,7-bisphosphate + H2O <=> Sedoheptulose 7-phosphate + Orthophosphate (R01845, EC 3.1.3.11, 3.1.3.37). Catalysed by fructose-1,6-bisphosphatase II / sedoheptulose-1,7-bisphosphatase: glpX.
Step 11: Sedoheptulose 7-phosphate + D-Glyceraldehyde 3-phosphate <=> D-Ribose 5-phosphate + D-Xylulose 5-phosphate. Reaction R01641 (tkt), as in step 6 of module M00004.
Step 12: D-Ribose 5-phosphate <=> D-Ribulose 5-phosphate. Reaction R01056 (rpiA), as in step 5 of module M00004.
Step 13: From the product of step 11: D-Xylulose 5-phosphate <=> D-Ribulose 5-phosphate. Reaction R01529 (I8N54_16970), as in step 4 of module M00004.
Step 14: D-Ribulose 5-phosphate <=> D-Ribulose 1,5-bisphosphate. Reaction R01523. No gene is listed for this step.

[Reductive citrate cycle (Arnon-Buchanan cycle) (module M00173, partly present)]
Step 1: Acetyl-CoA <=> Pyruvate. Reaction R01196 or R10866. No gene is listed for this step.
Step 2: Pyruvate <=> Phosphoenolpyruvate. Reaction R00206 (I8N54_03845), as in step 2 of module M00169.
Step 3: Phosphoenolpyruvate <=> Oxaloacetate. Reaction R00345. No gene is listed for this step.
Alternative to steps 2-3: Pyruvate <=> Oxaloacetate. ATP + Pyruvate + HCO3- <=> ADP + Orthophosphate + Oxaloacetate (R00344, EC 6.4.1.1). Catalysed by pyruvate carboxylase: I8N54_05535.
Step 4: Oxaloacetate <=> (S)-Malate. (S)-Malate + NAD+ <=> Oxaloacetate + NADH + H+ (R00342, EC 1.1.1.37). Catalysed by malate dehydrogenase: mdh (I8N54_16915).
Step 5: (S)-Malate <=> Fumarate. (S)-Malate <=> Fumarate + H2O (R01082, EC 4.2.1.2). Catalysed by fumarate hydratase, class II: fumC (I8N54_10890).
Step 6: Fumarate <=> Succinate. Quinone + Succinate <=> Hydroquinone + Fumarate (R02164, EC 1.3.5.1). Catalysed by succinate dehydrogenase flavoprotein subunit: I8N54_16865; succinate dehydrogenase iron-sulfur subunit: I8N54_16850; succinate dehydrogenase cytochrome b subunit: sdhC (I8N54_16875); succinate dehydrogenase membrane anchor subunit: I8N54_16870.
Step 7: Succinate <=> Succinyl-CoA. ATP + Succinate + CoA <=> ADP + Orthophosphate + Succinyl-CoA (R00405, EC 6.2.1.5). Catalysed by succinyl-CoA synthetase alpha subunit: sucD (I8N54_16940); succinyl-CoA synthetase beta subunit: sucC (I8N54_16925).
Step 8: Succinyl-CoA <=> 2-Oxoglutarate. Reaction R01197. No gene is listed for this step.
Step 9: 2-Oxoglutarate <=> Isocitrate. Isocitrate + NADP+ <=> 2-Oxoglutarate + CO2 + NADPH + H+ (R00267, EC 1.1.1.42). Catalysed by isocitrate dehydrogenase: I8N54_08975.
Step 10: Isocitrate <=> cis-Aconitate. Isocitrate <=> cis-Aconitate + H2O (R01900, EC 4.2.1.3). Catalysed by aconitate hydratase: acnA (I8N54_07780).
Step 11: cis-Aconitate <=> Citrate. Citrate <=> cis-Aconitate + H2O (R01325, EC 4.2.1.3). Catalysed by aconitate hydratase: acnA.
Step 12: Citrate <=> (3S)-Citryl-CoA. Reaction R01322. No gene is listed for this step.
Step 13: (3S)-Citryl-CoA <=> Oxaloacetate + Acetyl-CoA. Reaction R00354. No gene is listed for this step.

[Ethylmalonyl pathway (module M00373, partly present)]
Step 1: Acetyl-CoA <=> Acetoacetyl-CoA. 2 Acetyl-CoA <=> CoA + Acetoacetyl-CoA (R00238, EC 2.3.1.9). Catalysed by acetyl-CoA C-acetyltransferase: I8N54_01790, I8N54_06895, I8N54_17480, I8N54_19565.
Step 2: Acetoacetyl-CoA <=> (R)-3-Hydroxybutanoyl-CoA. (R)-3-Hydroxybutanoyl-CoA + NADP+ <=> Acetoacetyl-CoA + NADPH + H+ (R01977, EC 1.1.1.36). Catalysed by acetoacetyl-CoA reductase: phbB (I8N54_17470).
Step 3: (R)-3-Hydroxybutanoyl-CoA <=> Crotonoyl-CoA. Reaction R03027. No gene is listed for this step.
Step 4: Crotonoyl-CoA <=> (2S)-Ethylmalonyl-CoA. Reaction R09291. No gene is listed for this step.
Step 5: (2S)-Ethylmalonyl-CoA <=> (2R)-Ethylmalonyl-CoA (R09979, EC 5.1.99.1). Catalysed by methylmalonyl-CoA/ethylmalonyl-CoA epimerase: mce (I8N54_01335).
Step 6: (2R)-Ethylmalonyl-CoA <=> (2S)-Methylsuccinyl-CoA. Reaction R09292. No gene is listed for this step.
Step 7: (2S)-Methylsuccinyl-CoA <=> 2-Methylfumaryl-CoA. Reaction R09293. No gene is listed for this step.
Step 8: 2-Methylfumaryl-CoA <=> L-erythro-3-Methylmalyl-CoA. Reaction R05076. No gene is listed for this step.
Step 9: L-erythro-3-Methylmalyl-CoA <=> Propanoyl-CoA + Glyoxylate. Reaction R00934. No gene is listed for this step.
Step 10: Glyoxylate <=> L-Malyl-CoA. Reaction R00473. No gene is listed for this step.
Step 11: L-Malyl-CoA <=> (S)-Malate. L-Malyl-CoA + H2O <=> (S)-Malate + CoA (R10612, EC 3.1.2.30). Catalysed by (3S)-malyl-CoA thioesterase: I8N54_16895.
Step 12: From the product of step 9: Propanoyl-CoA <=> (S)-Methylmalonyl-CoA. ATP + Propanoyl-CoA + HCO3- <=> ADP + Orthophosphate + (S)-Methylmalonyl-CoA (R01859, EC 6.4.1.3). Catalysed by propionyl-CoA carboxylase alpha subunit: I8N54_10810; propionyl-CoA carboxylase beta subunit: I8N54_10835.
Step 13: (S)-Methylmalonyl-CoA <=> (R)-Methylmalonyl-CoA. (R)-Methylmalonyl-CoA <=> (S)-Methylmalonyl-CoA (R02765, EC 5.1.99.1). Catalysed by methylmalonyl-CoA/ethylmalonyl-CoA epimerase: mce.
Step 14: (R)-Methylmalonyl-CoA <=> Succinyl-CoA (R00833, EC 5.4.99.2). Catalysed by methylmalonyl-CoA mutase: scpA (I8N54_10795).

[Formaldehyde assimilation, serine pathway (module M00346, partly present)]
Step 1: Glycine <=> L-Serine. 5,10-Methylenetetrahydrofolate + Glycine + H2O <=> Tetrahydrofolate + L-Serine (R00945, EC 2.1.2.1). Catalysed by glycine hydroxymethyltransferase: I8N54_01615.
Step 2: L-Serine <=> Hydroxypyruvate. L-Serine + Glyoxylate <=> Hydroxypyruvate + Glycine (R00588, EC 2.6.1.45). Catalysed by alanine-glyoxylate transaminase / serine-glyoxylate transaminase / serine-pyruvate transaminase: I8N54_06925, I8N54_12025.
Step 3: Hydroxypyruvate <=> D-Glycerate. D-Glycerate + NAD+ <=> Hydroxypyruvate + NADH + H+ (R01388, EC 1.1.1.81). Catalysed by glyoxylate/hydroxypyruvate reductase: I8N54_16405.
Step 4: D-Glycerate <=> 2-Phospho-D-glycerate. D-Glycerate + ATP <=> 2-Phospho-D-glycerate + ADP (R08572, EC 2.7.1.165). Catalysed by glycerate 2-kinase: I8N54_07330.
Step 5: 2-Phospho-D-glycerate <=> Phosphoenolpyruvate. 2-Phospho-D-glycerate <=> Phosphoenolpyruvate + H2O (R00658, EC 4.2.1.11). Catalysed by enolase 1/2/3: eno (I8N54_09900).
Step 6: Phosphoenolpyruvate <=> Oxaloacetate. Reaction R00345. No gene is listed for this step.
Step 7: Oxaloacetate <=> (S)-Malate. Reaction R00342 (mdh), as in step 4 of module M00173.
Step 8: (S)-Malate <=> L-Malyl-CoA. Reaction R01256. No gene is listed for this step.
Step 9: L-Malyl-CoA <=> Glyoxylate. Reaction R00473. No gene is listed for this step.
Step 10: Glyoxylate <=> Glycine. Reaction R00588 (I8N54_06925, I8N54_12025), as in step 2 of module M00346.

[Galacturonate degradation, bacteria, galacturonate => pyruvate + glyceraldehyde-3P (module M00631, partly present)]
Step 1: D-Galacturonate <=> D-Tagaturonate (R01983, EC 5.3.1.12). Catalysed by glucuronate isomerase: uxaC (I8N54_18370).
Step 2: D-Tagaturonate <=> D-Altronate. Reaction R02555. No gene is listed for this step.
Step 3: D-Altronate <=> 2-Dehydro-3-deoxy-D-gluconate. Reaction R01540. No gene is listed for this step.
Step 4: 2-Dehydro-3-deoxy-D-gluconate <=> 2-Dehydro-3-deoxy-6-phospho-D-gluconate. ATP + 2-Dehydro-3-deoxy-D-gluconate <=> ADP + 2-Dehydro-3-deoxy-6-phospho-D-gluconate (R01541, EC 2.7.1.45). Catalysed by 2-dehydro-3-deoxygluconokinase: I8N54_18365.
Step 5: 2-Dehydro-3-deoxy-6-phospho-D-gluconate <=> Pyruvate + D-Glyceraldehyde 3-phosphate. Reaction R05605 (eda), as in step 4 of module M00008.

[Ectoine degradation, ectoine => aspartate (module M00919, partly present)]
Step 1: Ectoine <=> N(alpha)-Acetyl-L-2,4-diaminobutyrate. Ectoine + H2O <=> N(alpha)-Acetyl-L-2,4-diaminobutyrate (R09800, EC 3.5.4.44). Catalysed by ectoine hydrolase: I8N54_09435.
Step 2: N(alpha)-Acetyl-L-2,4-diaminobutyrate <=> L-2,4-Diaminobutanoate. Reaction R09801. No gene is listed for this step.
Step 3: L-2,4-Diaminobutanoate <=> L-Aspartate 4-semialdehyde. Reaction R06977 (ectB, I8N54_17320), as in step 3 of module M00033.
Step 4: L-Aspartate 4-semialdehyde <=> L-Aspartate. L-Aspartate 4-semialdehyde + NAD+ + H2O <=> L-Aspartate + NADH + H+ (R09805, EC 1.2.1.-). Catalysed by aspartate-semialdehyde dehydrogenase: I8N54_15705.

[Further reactions]
Acetyl-CoA <=> Malonyl-CoA. ATP + Acetyl-CoA + HCO3- <=> ADP + Orthophosphate + Malonyl-CoA (R00742, EC 6.4.1.2). Catalysed by acetyl-CoA carboxylase, biotin carboxylase subunit: accC (I8N54_05595), accC (I8N54_14005); acetyl-CoA carboxylase carboxyl transferase subunit alpha: I8N54_16630; acetyl-CoA carboxylase carboxyl transferase subunit beta: I8N54_17915; acetyl-CoA carboxylase biotin carboxyl carrier protein: accB (I8N54_05600), I8N54_14000, I8N54_14010.
3-Hydroxypropionyl-CoA <=> Propenoyl-CoA. 3-Hydroxypropionyl-CoA <=> Propenoyl-CoA + H2O (R03045, EC 4.2.1.17). Catalysed by 3-hydroxyacyl-CoA dehydrogenase / enoyl-CoA hydratase / 3-hydroxybutyryl-CoA epimerase: I8N54_01775, I8N54_06900.
Propenoyl-CoA <=> Propanoyl-CoA. Propanoyl-CoA + NADP+ <=> Propenoyl-CoA + NADPH + H+ (R00919, EC 1.3.1.-). Catalysed by acrylyl-CoA reductase (NADPH): I8N54_11940.
Crotonoyl-CoA <=> (S)-3-Hydroxybutanoyl-CoA. (S)-3-Hydroxybutanoyl-CoA <=> Crotonoyl-CoA + H2O (R03026, EC 4.2.1.17). Catalysed by 3-hydroxyacyl-CoA dehydrogenase / enoyl-CoA hydratase / 3-hydroxybutyryl-CoA epimerase: I8N54_01775, I8N54_06900.
(S)-3-Hydroxybutanoyl-CoA <=> Acetoacetyl-CoA. (S)-3-Hydroxybutanoyl-CoA + NAD+ <=> Acetoacetyl-CoA + NADH + H+ (R01975, EC 1.1.1.35). Catalysed by 3-hydroxyacyl-CoA dehydrogenase / enoyl-CoA hydratase / 3-hydroxybutyryl-CoA epimerase: I8N54_01775, I8N54_06900; 3-hydroxyacyl-CoA dehydrogenase: I8N54_05665.
Catechol <=> 2-Hydroxymuconate semialdehyde. Catechol + Oxygen <=> 2-Hydroxymuconate semialdehyde (R00816, EC 1.13.11.2). Catalysed by catechol 2,3-dioxygenase: I8N54_16340.
2-Hydroxymuconate <=> gamma-Oxalocrotonate (R03966, EC 5.3.2.6). Catalysed by 4-oxalocrotonate tautomerase: I8N54_10605.
4-Methylcatechol <=> 2-Hydroxy-5-methyl-cis,cis-muconic semialdehyde. 4-Methylcatechol + Oxygen <=> 2-Hydroxy-5-methyl-cis,cis-muconic semialdehyde (R05295, EC 1.13.11.2). Catalysed by catechol 2,3-dioxygenase: I8N54_16340.
2-Hydroxy-5-methyl-cis,cis-muconate <=> 2-Oxo-5-methyl-cis-muconate (R05389, EC 5.3.2.6). Catalysed by 4-oxalocrotonate tautomerase: I8N54_10605.
Oxaloacetate + Acetyl-CoA <=> Citrate. Citrate + CoA <=> Acetyl-CoA + H2O + Oxaloacetate (R00351, EC 2.3.3.1). Catalysed by citrate synthase: gltA (I8N54_08565).
Isocitrate <=> Oxalosuccinate. Isocitrate + NADP+ <=> Oxalosuccinate + NADPH + H+ (R01899, EC 1.1.1.42). Catalysed by isocitrate dehydrogenase: I8N54_08975.
Oxalosuccinate <=> 2-Oxoglutarate. Oxalosuccinate <=> 2-Oxoglutarate + CO2 (R00268, EC 1.1.1.42). Catalysed by isocitrate dehydrogenase: I8N54_08975.
2-Oxoglutarate <=> L-Glutamate. L-Glutamate + NADP+ + H2O <=> 2-Oxoglutarate + Ammonia + NADPH + H+ (R00248, EC 1.4.1.13, 1.4.1.3). Catalysed by glutamate dehydrogenase (NAD(P)+): I8N54_03640; glutamate synthase (NADPH) large chain: gltB (I8N54_19305); glutamate synthase (NADPH) small chain: I8N54_19275.
5-Oxopentanoate <=> Glutarate. 5-Oxopentanoate + NAD+ + H2O <=> Glutarate + NADH + H+ (R02401, EC 1.2.1.20). Catalysed by succinate-semialdehyde dehydrogenase / glutarate-semialdehyde dehydrogenase: I8N54_15600.
Glutarate <=> Glutaryl-CoA. Glutarate + Succinyl-CoA <=> Glutaryl-CoA + Succinate (R13035, EC 2.8.3.-). Catalysed by glutaryl-CoA transferase: I8N54_01525.
Glutaryl-CoA <=> Crotonoyl-CoA. Glutaryl-CoA + Electron-transferring flavoprotein <=> Crotonoyl-CoA + Reduced electron-transferring flavoprotein + CO2 (R02488, EC 1.3.8.6). Catalysed by glutaryl-CoA dehydrogenase: I8N54_01520.
Delta1-Piperideine-2-carboxylate <=> L-Pipecolate. L-Pipecolate + NADP+ <=> Delta1-Piperideine-2-carboxylate + NADPH + H+ (R02203, EC 1.5.1.21). Catalysed by delta1-piperideine-2-carboxylate reductase: I8N54_14310.
trans-Cinnamate <=> cis-3-(3-Carboxyethenyl)-3,5-cyclohexadiene-1,2-diol. trans-Cinnamate + Oxygen + NADH + H+ <=> cis-3-(3-Carboxyethenyl)-3,5-cyclohexadiene-1,2-diol + NAD+ (R06783, EC 1.14.12.19). Catalysed by 3-phenylpropionate/trans-cinnamate dioxygenase ferredoxin reductase component: I8N54_17835.
2-(1,2-Epoxy-1,2-dihydrophenyl)acetyl-CoA <=> 2-Oxepin-2(3H)-ylideneacetyl-CoA (R09837, EC 5.3.3.18). Catalysed by 2-(1,2-epoxy-1,2-dihydrophenyl)acetyl-CoA isomerase: I8N54_08550.
3-Oxo-5,6-dehydrosuberyl-CoA <=> 5-Carboxy-2-pentenoyl-CoA. 3-Oxo-5,6-dehydrosuberyl-CoA + CoA <=> 5-Carboxy-2-pentenoyl-CoA + Acetyl-CoA (R09839, EC 2.3.1.223). Catalysed by 2-(1,2-epoxy-1,2-dihydrophenyl)acetyl-CoA isomerase: I8N54_08550.
5-Carboxy-2-pentenoyl-CoA <=> (3S)-3-Hydroxyadipyl-CoA. 5-Carboxy-2-pentenoyl-CoA + H2O <=> (3S)-3-Hydroxyadipyl-CoA (R06942, EC 4.2.1.17). Catalysed by 3-hydroxyacyl-CoA dehydrogenase / enoyl-CoA hydratase / 3-hydroxybutyryl-CoA epimerase: I8N54_01775, I8N54_06900.
(3S)-3-Hydroxyadipyl-CoA <=> 3-Oxoadipyl-CoA. (3S)-3-Hydroxyadipyl-CoA + NAD+ <=> 3-Oxoadipyl-CoA + NADH + H+ (R06941, EC 1.1.1.157, 1.1.1.35). Catalysed by 3-hydroxybutyryl-CoA dehydrogenase: I8N54_16115; 3-hydroxyacyl-CoA dehydrogenase / enoyl-CoA hydratase / 3-hydroxybutyryl-CoA epimerase: I8N54_01775, I8N54_06900.
Acetate <=> Acetyl phosphate. ATP + Acetate <=> ADP + Acetyl phosphate (R00315, EC 2.7.2.1). Catalysed by acetate kinase: I8N54_02230.
Acetate <=> Acetyl-CoA. ATP + Acetate + CoA <=> AMP + Diphosphate + Acetyl-CoA (R00235, EC 6.2.1.1). Catalysed by acetyl-CoA synthetase: acs (I8N54_13965).
10-Formyltetrahydrofolate <=> 5,10-Methenyltetrahydrofolate. 5,10-Methenyltetrahydrofolate + H2O <=> 10-Formyltetrahydrofolate + H+ (R01655, EC 3.5.4.9). Catalysed by methylenetetrahydrofolate dehydrogenase (NADP+) / methenyltetrahydrofolate cyclohydrolase: folD (I8N54_12625).
5,10-Methenyltetrahydrofolate <=> 5,10-Methylenetetrahydrofolate. 5,10-Methylenetetrahydrofolate + NADP+ <=> 5,10-Methenyltetrahydrofolate + NADPH (R01220, EC 1.5.1.5). Catalysed by methylenetetrahydrofolate dehydrogenase (NADP+) / methenyltetrahydrofolate cyclohydrolase: folD.
5,10-Methylenetetrahydrofolate <=> 5-Methyltetrahydrofolate. 5-Methyltetrahydrofolate + NAD+ <=> 5,10-Methylenetetrahydrofolate + NADH + H+ (R07168, EC 1.5.1.54). Catalysed by methylenetetrahydrofolate reductase (NADH): metF (I8N54_03275).
Maleic acid <=> Fumarate (R01087, EC 5.2.1.1). Catalysed by maleate isomerase: I8N54_12085.
(2R)-3-Sulfolactate <=> 3-Sulfopyruvate. (2R)-3-Sulfolactate + NAD+ <=> 3-Sulfopyruvate + NADH + H+ (R07136, EC 1.1.1.37). Catalysed by malate dehydrogenase: mdh.
D-Galactonate <=> 2-Dehydro-3-deoxy-D-galactonate. D-Galactonate <=> 2-Dehydro-3-deoxy-D-galactonate + H2O (R03033, EC 4.2.1.6). Catalysed by galactonate dehydratase: I8N54_02740, I8N54_15615, I8N54_18865.
Trimethylamine <=> 2-(Methylthio)ethanesulfonate. Trimethylamine + Coenzyme M <=> 2-(Methylthio)ethanesulfonate + Dimethylamine (R09124, EC 2.1.1.250). Catalysed by trimethylamine---corrinoid protein Co-methyltransferase: I8N54_03510, I8N54_09790.
3-Oxopropanoate <=> Acetyl-CoA. 3-Oxopropanoate + CoA + NAD+ <=> Acetyl-CoA + CO2 + NADH + H+ (R00705, EC 1.2.1.18, 1.2.1.27). Catalysed by malonate-semialdehyde dehydrogenase (acetylating) / methylmalonate-semialdehyde dehydrogenase: I8N54_07970.
3-Oxopropanoate <=> Acetyl-CoA. 3-Oxopropanoate + CoA + NADP+ <=> Acetyl-CoA + CO2 + NADPH + H+ (R00706, EC 1.2.1.18). Catalysed by malonate-semialdehyde dehydrogenase (acetylating) / methylmalonate-semialdehyde dehydrogenase: I8N54_07970.
D-Fructose 6-phosphate <=> D-Fructose 1,6-bisphosphate. ATP + D-Fructose 6-phosphate <=> ADP + D-Fructose 1,6-bisphosphate (R00756, EC 2.7.1.11). Catalysed by 6-phosphofructokinase 2: I8N54_03940.
Oxaloacetate <=> Phosphoenolpyruvate. ATP + Oxaloacetate <=> ADP + Phosphoenolpyruvate + CO2 (R00341, EC 4.1.1.49). Catalysed by phosphoenolpyruvate carboxykinase (ATP): I8N54_16160.
Sulfate <=> Adenylyl sulfate. ATP + Sulfate <=> Diphosphate + Adenylyl sulfate (R00529, EC 2.7.7.4). Catalysed by sulfate adenylyltransferase: I8N54_04115.
3'-Phosphoadenylyl sulfate <=> Sulfite. Thioredoxin + 3'-Phosphoadenylyl sulfate <=> Thioredoxin disulfide + Sulfite + Adenosine 3',5'-bisphosphate (R02021, EC 1.8.4.8). Catalysed by phosphoadenosine phosphosulfate reductase: I8N54_10215, I8N54_19955.
Sulfite <=> Hydrogen sulfide. Hydrogen sulfide + 3 NADP+ + 3 H2O <=> Sulfite + 3 NADPH + 3 H+ (R00858, EC 1.8.1.2). Catalysed by sulfite reductase (NADPH) hemoprotein beta-component: I8N54_10210.
2-Oxo-2,3-dihydrofuran-5-acetate <=> 3-Oxoadipate. 2-Oxo-2,3-dihydrofuran-5-acetate + H2O <=> 3-Oxoadipate (R02991, EC 3.1.1.24). Catalysed by 3-oxoadipate enol-lactonase: pcaD (I8N54_02580).
3-(Methylthio)propanoyl-CoA <=> 3-(Methylthio)acryloyl-CoA. 3-(Methylthio)propanoyl-CoA + Acceptor <=> 3-(Methylthio)acryloyl-CoA + Reduced acceptor (R11130, EC 1.3.99.41). Catalysed by 3-(methylsulfanyl)propanoyl-CoA dehydrogenase: I8N54_01150, I8N54_01805.
(Z)-But-2-ene-1,2,3-tricarboxylate <=> (2S,3R)-3-Hydroxybutane-1,2,3-tricarboxylate. (2S,3R)-3-Hydroxybutane-1,2,3-tricarboxylate <=> (Z)-But-2-ene-1,2,3-tricarboxylate + H2O (R04425, EC 4.2.1.99). Catalysed by aconitate hydratase A / 2-methylisocitrate dehydratase: acnA.
Acetaldehyde <=> Acetate. Acetaldehyde + NAD+ + H2O <=> Acetate + NADH + H+ (R00710, EC 1.2.1.3). Catalysed by aldehyde dehydrogenase (NAD+): I8N54_15535.
Acetaldehyde <=> Acetate. Acetaldehyde + NADP+ + H2O <=> Acetate + NADPH + H+ (R00711, EC 1.2.1.-). Catalysed by aldehyde dehydrogenase: I8N54_11540.
Glycolate <=> Glyoxylate. Glycolate + NADP+ <=> Glyoxylate + NADPH + H+ (R00465, EC 1.1.1.79). Catalysed by glyoxylate/hydroxypyruvate reductase: I8N54_16405.
Glycolate <=> Glyoxylate. Glycolate + Oxygen <=> Glyoxylate + Hydrogen peroxide (R00475, EC 1.1.3.15). Catalysed by glycolate dehydrogenase FAD-linked subunit: I8N54_02470; glycolate dehydrogenase FAD-binding subunit: I8N54_02475; glycolate dehydrogenase iron-sulfur subunit: glcF (I8N54_02480).
